folate transformations II in Ectocarpus
Subsystem of fwgem Ectocarpus sp6 SP, a genome-scale metabolic model of Ectocarpus. It holds 8 reactions and 16 genes.

- a (6S)-5-formyltetrahydrofolate + ATP -> a 5,10-methenyltetrahydrofolate + ADP + phosphate in the cytosol. 5-Formyltetrahydrofolate cyclo-ligase (ADP-forming), encoded by Ecto_sp6_S_contig39_11173_1.
- a 5,10-methenyltetrahydrofolate + H2O <-> an N10-formyltetrahydrofolate + H+ in the cytosol. 5,10-Methenyltetrahydrofolate 5-hydrolase(decyclizing), encoded by (Ecto_sp6_S_contig31_9456_1) or (Ecto_sp6_S_contig59_14439_1) or (Ecto_sp6_S_contig72_16372_1).
- a 5,10-methylenetetrahydrofolate + NADP+ <-> a 5,10-methenyltetrahydrofolate + NADPH in the cytosol. 5,10-methylenetetrahydrofolate:NADP+ oxidoreductase, encoded by (Ecto_sp6_S_contig31_9456_1) or (Ecto_sp6_S_contig59_14439_1) or (Ecto_sp6_S_contig72_16372_1).
- a 5-methyltetrahydrofolate + L-homocysteine -> L-methionine + a tetrahydrofolate in the cytosol. 5-Methyltetrahydrofolate:L-homocysteine S-methyltransferase, encoded by (Ecto_sp6_S_contig16_4378_1) or (Ecto_sp6_S_contig16_4377_1).
- a tetrahydrofolate + ATP + formate -> an N10-formyltetrahydrofolate + ADP + phosphate in the cytosol. Formate:tetrahydrofolate ligase (ADP-forming), encoded by (Ecto_sp6_S_contig31_9456_1) or (Ecto_sp6_S_contig59_14439_1) or (Ecto_sp6_S_contig72_16372_1).
- L-serine + a tetrahydrofolate <-> glycine + a 5,10-methylenetetrahydrofolate + H2O in the cytosol. 5,10-Methylenetetrahydrofolate:glycine hydroxymethyltransferase, encoded by (Ecto_sp6_S_contig144_3795_1) or (Ecto_sp6_S_contig51_13562_1) or (Ecto_sp6_S_contig115_1691_1) or (Ecto_sp6_S_contig31_9478_1) or (Ecto_sp6_S_contig51_13562_1 and Ecto_sp6_S_contig115_1691_1).
- a 5,10-methylenetetrahydrofolate + dUMP -> dTMP + a 7,8-dihydrofolate in the cytosol. 5,10-Methylenetetrahydrofolate:dUMP C-methyltransferase, encoded by (Ecto_sp6_S_contig11_1430_1) or (Ecto_sp6_S_contig38_10932_1) or (Ecto_sp6_S_contig12_2193_1) or (Ecto_sp6_S_contig66_15474_1) or (Ecto_sp6_S_contig4_11390_1).
- a 7,8-dihydrofolate + NADPH + H+ -> a tetrahydrofolate + NADP+ in the cytosol. 5,6,7,8-Tetrahydrofolate:NADP+ oxidoreductase, encoded by (Ecto_sp6_S_contig11_1430_1) or (Ecto_sp6_S_contig12_2193_1) or (Ecto_sp6_S_contig66_15553_1).

Genes: Ecto_sp6_S_contig39_11173_1, Ecto_sp6_S_contig11_1430_1, Ecto_sp6_S_contig12_2193_1, Ecto_sp6_S_contig66_15553_1, Ecto_sp6_S_contig31_9456_1, Ecto_sp6_S_contig59_14439_1, Ecto_sp6_S_contig72_16372_1, Ecto_sp6_S_contig144_3795_1, Ecto_sp6_S_contig51_13562_1, Ecto_sp6_S_contig115_1691_1, Ecto_sp6_S_contig31_9478_1, Ecto_sp6_S_contig16_4378_1, Ecto_sp6_S_contig16_4377_1, Ecto_sp6_S_contig38_10932_1, Ecto_sp6_S_contig66_15474_1, Ecto_sp6_S_contig4_11390_1